One subsystem of 160491.19 (emmamglass/Bacterial_Pathogens_GENRE_Database), a genome-scale metabolic model of Streptococcus pyogenes str. Manfredo: 40 reactions.
The model file names no subsystems; reactions are grouped by the subsystem or pathway that their identifiers have in BiGG, VMH, KEGG or MetaCyc, so a group may be only a fragment of its pathway.

reaction | equation | compartment | EC | gene rule | PMID
Transport of dethiobiotin, mitochondrial | Dethiobiotin [extracellular] <=> Dethiobiotin [cytosol] | several | - | - | -
Intracellular_FADH2_transport | FADH2 [extracellular] <=> FADH2 [cytosol] | several | - | - | -
Tetrathionate Reductase | Tetrathionate [extracellular] + methymenaquinol 7 [extracellular] <=> methylmenaquinone 7 [cytosol] + 2 H2S2O3 [cytosol] | several | - | - | -
Sulfite Reductase (methylmenaquinone) | Sulfite [extracellular] + 3 methymenaquinol 7 [extracellular] <=> 3 H2O [cytosol] + H2S [cytosol] + 3 methylmenaquinone 7 [cytosol] | several | - | - | -
Co(III) Reductase: S. oneidensis | 2 Co3+ [extracellular] + methymenaquinol 7 [extracellular] <=> 2 H+ [cytosol] + 2 Co2+ [cytosol] + methylmenaquinone 7 [cytosol] | several | - | - | -
cobalt (Co+2) transport via diffusion (extracellular to periplasm) | Co2+ [extracellular] <=> Co2+ [cytosol] | several | - | - | -
Manganese oxide reductase | 2 H+ [extracellular] + methymenaquinol 7 [extracellular] + Manganese(IV) oxide [extracellular] <=> 2 H2O [cytosol] + Mn2+ [cytosol] + methylmenaquinone 7 [cytosol] | several | - | - | -
manganese transport in via proton symport | Mn2+ [extracellular] + H+ [extracellular] <=> Mn2+ [cytosol] + H+ [cytosol] | several | 2.A.55.-.- | - | -
Trans-Rxnbwi-115525.Ce.Maizeexp.Mg+2_Mg+2 | H+ [extracellular] + Mg [extracellular] <=> Mg [cytosol] + H+ [cytosol] | several | - | - | -
sulfite transport via diffusion (extracellular to periplasm) | Sulfite [extracellular] <=> Sulfite [cytosol] | several | - | - | -
3-Methyl-2-oxopentanoate transport, diffusion, mitochondrial | 3MOP [extracellular] <=> 3MOP [cytosol] | several | - | - | -
Trans-Rxnbwi-115525.Ce.Maizeexp.Fe+3_Fe+3 | fe3 [extracellular] + H+ [extracellular] <=> H+ [cytosol] + fe3 [cytosol] | several | - | - | -
Trans-Rxnbwi-115528.Ce | fe3 [extracellular] <=> fe3 [cytosol] | several | - | - | -
Ferric Iron Updtake (Oxidizing), Plasma Membrane | O2 [extracellular] + 4 H+ [extracellular] + 4 Fe2+ [extracellular] <=> 2 H2O [cytosol] + 4 fe3 [cytosol] | several | - | - | -
Mitochondrial thiamine pyrophosphate carrier 1 | TPP [extracellular] <=> TPP [cytosol] | several | - | - | -
carboxymycobactin-Fe3-loading | carboxymycobactin-T--R8-carbon--final-carbon-is-carboxyl-group [extracellular] + fe3 [extracellular] <=> iron-III--chelated-carboxymycobactin-T--R8-carbon--final-carbon-is-carboxyl-group [cytosol] | several | - | - | -
Light_rxn_1 | 2 NADPH [cytosol] + O2 [cytosol] + 14 H+ [cytosol] => 2 H2O [extracellular] + 2 NADP [cytosol] + 12 H+ [extracellular] | several | - | - | -
calcium transport in/out via proton antiporter | Ca2+ [extracellular] + H+ [extracellular] <=> Ca2+ [cytosol] + H+ [cytosol] | several | 2.A.19.-.- | - | -
electrogenic potassium:proton antiport | 2 H+ [extracellular] + K+ [extracellular] <=> 2 H+ [cytosol] + K+ [cytosol] | several | - | - | -
L-threonine  via sodium symport (periplasm) | L-Threonine [extracellular] + Na+ [extracellular] <=> L-Threonine [cytosol] + Na+ [cytosol] | several | - | - | -
sodium independent glutamine/arginine exchange | L-Arginine [extracellular] + L-Glutamine [extracellular] <=> L-Arginine [cytosol] + L-Glutamine [cytosol] | several | - | - | -
Cotransport of L-methionine and H+ | 2 L-Methionine [extracellular] + 2 H+ [extracellular] <=> 2 L-Methionine [cytosol] + 2 H+ [cytosol] | several | - | - | -
L-Isoleucine Transport In Via Sodium Symport | L-Isoleucine [extracellular] + Na+ [extracellular] <=> L-Isoleucine [cytosol] + Na+ [cytosol] | several | - | - | -
Cotransport of L-leucine and H+ | 2 H+ [extracellular] + 2 L-Leucine [extracellular] <=> 2 H+ [cytosol] + 2 L-Leucine [cytosol] | several | - | - | -
Asparagine/Na+ symporter | L-Asparagine [extracellular] + Na+ [extracellular] <=> L-Asparagine [cytosol] + Na+ [cytosol] | several | - | - | -
Cotransport of L-phenylalanine and H+ | 2 L-Phenylalanine [extracellular] + 2 H+ [extracellular] <=> 2 L-Phenylalanine [cytosol] + 2 H+ [cytosol] | several | - | - | -
Trans-Rxnavi-26568.Ce | O2 [extracellular] <=> O2 [cytosol] | several | - | - | -
Cotransport of L-glycine and H+ | 2 Glycine [extracellular] + 2 H+ [extracellular] <=> 2 Glycine [cytosol] + 2 H+ [cytosol] | several | - | - | -
L-tyrosine transport via diffusion (extracellular to periplasm) | L-Tyrosine [extracellular] <=> L-Tyrosine [cytosol] | several | - | - | -
Cotransport of L-serine and H+ | 2 L-Serine [extracellular] + 2 H+ [extracellular] <=> 2 L-Serine [cytosol] + 2 H+ [cytosol] | several | - | - | -
Cotransport of L-cysteine and H+ | 2 H+ [extracellular] + 2 L-Cysteine [extracellular] <=> 2 H+ [cytosol] + 2 L-Cysteine [cytosol] | several | - | - | -
D-Glucose Transport Via Pep:Pyr Pts | D-Glucose [extracellular] + Phosphoenolpyruvate [cytosol] => Pyruvate [cytosol] + D-glucose-6-phosphate [cytosol] | several | - | - | -
Na+/Proline-L symporter (periplasm) | L-Proline [extracellular] + Na+ [extracellular] <=> L-Proline [cytosol] + Na+ [cytosol] | several | - | - | -
L-Valine Transport In Via Sodium Symport | L-Valine [extracellular] + Na+ [extracellular] <=> L-Valine [cytosol] + Na+ [cytosol] | several | - | - | -
Cotransport of L-alanine and H+ | 2 L-Alanine [extracellular] + 2 H+ [extracellular] <=> 2 L-Alanine [cytosol] + 2 H+ [cytosol] | several | - | - | -
Chloride/Proton Antiport | 2 Cl- [extracellular] + H+ [extracellular] <=> H+ [cytosol] + 2 Cl- [cytosol] | several | - | - | -
aspartate-glutamate peroxisomal shuttle | L-Glutamate [extracellular] + L-Aspartate [extracellular] <=> L-Glutamate [cytosol] + L-Aspartate [cytosol] | several | - | - | -
tryptophan uptake | L-Tryptophan [extracellular] <=> L-Tryptophan [cytosol] | several | - | - | -
Cotransport of L-histidine and H+ | 2 H+ [extracellular] + 2 L-Histidine [extracellular] <=> 2 H+ [cytosol] + 2 L-Histidine [cytosol] | several | - | - | -
L-lysine transport via diffusion (extracellular to periplasm) | L-Lysine [extracellular] <=> L-Lysine [cytosol] | several | - | - | -

Subsystem: Transport